Vitamin B6 metabolism in Bdellovibrio bacteriovorus (strain ATCC 15356 / DSM 50701 / NCIB 9529 / HD100)
Subsystem of Path2Models BMID000000140235, a genome-scale metabolic model of Bdellovibrio bacteriovorus (strain ATCC 15356 / DSM 50701 / NCIB 9529 / HD100). It holds 7 reactions and 3 genes.
The model assigns no subsystems; reactions are grouped by the KEGG pathway of their KEGG reaction, so a group may be only a fragment of its pathway. Arrows are two-way because the pipeline did not curate directions.

- H2O + dioxygen + pyridoxaminium(1+) <=> NH4(+) + hydrogen peroxide + pyridoxal in the intracellular. Pyridoxamine:oxygen oxidoreductase (deaminating) (EC 1.4.3.5), encoded by pdxH [Bd2568].
- H2O + pyridoxamine 5'-phosphate(1-) + dioxygen <=> NH4(+) + pyridoxal 5'-phosphate + hydrogen peroxide in the intracellular. Pyridoxamine-5'-phosphate:oxygen oxidoreductase (deaminating) (EC 1.4.3.5), encoded by pdxH [Bd2568].
- dioxygen + pyridoxine 5'-phosphate(2-) <=> pyridoxal 5'-phosphate + hydrogen peroxide in the intracellular. Pyridoxine 5-phosphate:oxygen oxidoreductase (EC 1.4.3.5), encoded by pdxH [Bd2568].
- dioxygen + pyridoxine <=> hydrogen peroxide + pyridoxal in the intracellular. Pyridoxine:oxygen oxidoreductase (deaminating) (EC 1.1.3.12, 1.4.3.5), encoded by pdxH [Bd2568].
- H(+) + pyridoxal + NADPH <=> pyridoxine + NADP(+) in the intracellular. Pyridoxine:NADP+ 4-oxidoreductase (EC 1.1.1.65), encoded by pdxH [Bd2568].
- 2 H(+) + NADH(2-) + (2S)-2-amino-3-oxo-4-(phosphonatooxy)butanoate <=> 4-(phosphonooxy)-L-threonine + NAD(+) in the intracellular. NAD-dependent threonine 4-phosphate dehydrogenase (EC 1.1.1.262), encoded by BD_RS00075 [Bd0015].
- H(+) + 2 H2O + pyridoxine 5'-phosphate(2-) + phosphate <=> 3-ammonio-2-oxopropyl phosphate(1-) + 1-deoxy-D-xylulose 5-phosphate(2-) in the intracellular. pyridoxine 5'-phosphate synthase (EC 2.6.99.2), encoded by BD_RS08790 [Bd1932].

Genes: pdxH, BD_RS00075, BD_RS08790